SRR9220757.asm1 (Gibbons-Lab/2021_microbiome_course_data): Methylglyoxal Metabolism
Organism: an organism or community that the file does not name
6 reactions and 8 genes.
The model file names no subsystems; reactions are grouped by the subsystem or pathway that their identifiers have in BiGG, VMH, KEGG or MetaCyc, so a group may be only a fragment of its pathway.

1. Methylglyoxal synthase, EC 4.2.3.3
   Dihydroxyacetone phosphate → Methylglyoxal + Phosphate  (cytosol)
   Genes: k141_36_51 (can also be spontaneous)

2. Aldose reductase (methylglyoxal), EC 1.1.1.-
   H+ + Methylglyoxal + NADPH → Acetol cytosol + NADP+  (cytosol)
   Genes: k141_39_38 or k141_44_60 or k141_55_47 or k141_60_42

3. D-Lactaldehyde:NAD+ 1-oxidoreductase, EC 1.1.1.78, 1.1.1.79
   H+ + Methylglyoxal + NADH → D-Lactaldehyde + NAD+  (cytosol)
   Genes: k141_44_60 or k141_55_47

4. Lacaldehyde reductase (R-propane-1,2-diol forming), EC 1.1.1.77
   H+ + D-Lactaldehyde + NADH ⇌ (R)-Propane-1,2-diol + NAD+  (cytosol)
   Genes: k141_55_47

5. Lactoylglutathione lyase, EC 4.4.1.5
   Reduced glutathione + Methylglyoxal → (R)-S-Lactoylglutathione  (cytosol)
   Genes: k141_25_81 or k141_58_42

6. Hydroxyacylglutathione hydrolase, EC 3.1.2.6
   H2O + (R)-S-Lactoylglutathione → Reduced glutathione + H+ + D-Lactate  (cytosol)
   Genes: k141_29_32